Cardiolipin Biosynthesis CL(a-13:0/i-18:0/i-24:0/i-12:0) (SMP0047501, PW048407)

Organism: Homo sapiens
Category: Disease

Description
Cardiolipin (CL) is an important component of the inner mitochondrial membrane where it constitutes about 20% of the total lipid composition. It is essential for the optimal function of numerous enzymes that are involved in mitochondrial energy metabolism. (Wikipedia) Cardiolipin biosynthesis occurs mainly in the mitochondria, but there also exists an alternative synthesis route for CDP-diacylglycerol that takes place in the endoplasmic reticulum. This second route may supplement this pathway. All membrane-localized enzymes are coloured dark green in the image. First, dihydroxyacetone phosphate (or glycerone phosphate) from glycolysis is used by the cytosolic enzyme glycerol-3-phosphate dehydrogenase [NAD(+)] to synthesize sn-glycerol 3-phosphate. Second, the mitochondrial outer membrane enzyme glycerol-3-phosphate acyltransferase esterifies an acyl-group to the sn-1 position of sn-glycerol 3-phosphate to form 1-acyl-sn-glycerol 3-phosphate (lysophosphatidic acid or LPA). Third, the enzyme 1-acyl-sn-glycerol-3-phosphate acyltransferase converts LPA into phosphatidic acid (PA or 1,2-diacyl-sn-glycerol 3-phosphate) by esterifying an acyl-group to the sn-2 position of the glycerol backbone. PA is then transferred to the inner mitochondrial membrane to continue cardiolipin synthesis. Fourth, magnesium-dependent phosphatidate cytidylyltransferase catalyzes the conversion of PA into CDP-diacylglycerol. Fifth, CDP-diacylglycerol--glycerol-3-phosphate 3-phosphatidyltransferase synthesizes phosphatidylglycerophosphate (PGP). Sixth, phosphatidylglycerophosphatase and protein-tyrosine phosphatase dephosphorylates PGP to form phosphatidylglycerol (PG). Last, cardiolipin synthase catalyzes the synthesis of cardiolipin by transferring a phosphatidyl group from a second CDP-diacylglycerol to PG. It requires a divalent metal cation cofactor. Newly synthesized cardiolipins undergo remodeling, a process carried out by the enzyme tafazzin. A mutated tafazzin gene disrupts this post-synthetic remodeling and causes Barth syndrome (BTHS), an X-linked human disease (PMID: 16973164). BTHS patients seem to lack acyl specificity and consequently, many potential cardiolipin species can exist (PMID: 16226238).

Steps
1. NADH + Dihydroxyacetone phosphate + Hydrogen Ion => NAD + Glycerol 3-phosphate; catalyst: Glycerol-3-phosphate dehydrogenase [NAD(+)], cytoplasmic (GPD1)
2. Anteisotridecanoyl-CoA + Glycerol 3-phosphate => Coenzyme A + LPA(a-13:0/0:0); catalyst: Glycerol-3-phosphate acyltransferase 1, mitochondrial (GPAM)
3. Isooctadecanoyl-CoA + LPA(a-13:0/0:0) => Coenzyme A + PA(a-13:0/i-18:0); catalyst: 1-acyl-sn-glycerol-3-phosphate acyltransferase epsilon (AGPAT5)
4. Cytidine triphosphate + PA(a-13:0/i-18:0) => CDP-DG(a-13:0/i-18:0) + Pyrophosphate; catalyst: Phosphatidate cytidylyltransferase 2 (CDS2); EC 2.7.7.41
5. CDP-DG(a-13:0/i-18:0) + Glycerol 3-phosphate => Cytidine monophosphate + PGP(a-13:0/i-18:0); catalyst: CDP-diacylglycerol--glycerol-3-phosphate 3-phosphatidyltransferase, mitochondrial (PGS1); EC 2.7.8.5
6. Water + PGP(a-13:0/i-18:0) => PG(a-13:0/i-18:0) + Phosphate; catalyst: Phosphatidylglycerophosphatase and protein-tyrosine phosphatase 1 (PTPMT1)
7. PG(a-13:0/i-18:0) + CDP-DG(i-24:0/i-12:0) => Cytidine monophosphate + CL(a-13:0/i-18:0/i-24:0/i-12:0); catalyst: Cardiolipin synthase (CRLS1)

Linked pathways
Glycolysis via Dihydroxyacetone phosphate

Proteins
Phosphatidate cytidylyltransferase 2 (CDS2, O95674); Cardiolipin synthase (CRLS1, Q9UJA2); CDP-diacylglycerol--glycerol-3-phosphate 3-phosphatidyltransferase, mitochondrial (PGS1, Q32NB8); Glycerol-3-phosphate acyltransferase 1, mitochondrial (GPAM, Q9HCL2); Glycerol-3-phosphate dehydrogenase [NAD(+)], cytoplasmic (GPD1, P21695); Phosphatidylglycerophosphatase and protein-tyrosine phosphatase 1 (PTPMT1, Q8WUK0); 1-acyl-sn-glycerol-3-phosphate acyltransferase epsilon (AGPAT5, Q9NUQ2)

Metabolites
Anteisotridecanoyl-CoA; CDP-DG(a-13:0/i-18:0); CDP-DG(i-24:0/i-12:0); CL(a-13:0/i-18:0/i-24:0/i-12:0); Coenzyme A; Cytidine monophosphate; Cytidine triphosphate; Dihydroxyacetone phosphate; Glycerol 3-phosphate; Hydrogen Ion; Isooctadecanoyl-CoA; LPA(a-13:0/0:0); NAD; NADH; PA(a-13:0/i-18:0); PG(a-13:0/i-18:0); PGP(a-13:0/i-18:0); Phosphate; Pyrophosphate; Water

References
PMID 16678169, PMID 21173190, PMID 22409430, PMID 18238778, PMID 16460752, PMID 24549054, PMID 7772607, PMID 14702039, PMID 17974005